Fatty acid oxidation in Homo sapiens (part 7 of 8)
Subsystem of Model Exported from COBRA Toolbox (h-escoffier/MetabolicMediaLibrary), a genome-scale metabolic model of Homo sapiens. It holds 1146 reactions and 94 genes.

875. RE3123 (RE3123C)
   H+ + NADPH + 2-Trans-9,12,15,18,21-All-Cis-Tetracosahexaenoyl Coenzyme A ⇌ NADP+ + Tetracosa-9,12,15,18,21-All-Cis-Pentaenoyl Coenzyme A  (cytoplasm)
   Evidence: PMID 10970790

876. Palmitoyl Coenzyme A Hydrolase (HMR_0414), EC 3.1.2.2
   H2O + Adrenoyl Coenzyme A → H+ + CoA + Adrenic Acid  (cytoplasm)
   Genes: ACOT7 or ACOT2 or BAAT or ACOT4 or ACOT1 or ACOT6 or LOC344967

877. RE3147R
   3 H+ + NADPH + Docosa-4,7,10,13,16,19-All-Cis-Hexaenoyl Coenzyme A ⇌ NADP+ + Adrenoyl Coenzyme A  (endoplasmic_reticulum)
   Genes: ELOVL1
   Evidence: PMID 10970790

878. RE3148R, EC 1.1.1.50
   Malonyl Coenzyme A + Adrenoyl Coenzyme A → H+ + CO2 + CoA + 3-Oxo-All-Cis-6,9,12,15,18-Tetracosapentaenoyl Coenzyme A  (endoplasmic_reticulum)
   Genes: ELOVL1 or ELOVL6 or ELOVL5 or ELOVL2
   Evidence: PMID 10970790

879. RE3154 (RE3154C)
   H+ + NADPH + 3-Oxo-Tetracosa-9,12,15,18-All-Cis-Tetraenoyl Coenzyme A ⇌ NADP+ + 3(S)-Hydroxy-Tetracosa-12,15,18,21-All-Cis-Tetraenoyl Coenzyme A  (cytoplasm)
   Evidence: PMID 10970790

880. RE3155 (RE3155C)
   3(S)-Hydroxy-Tetracosa-12,15,18,21-All-Cis-Tetraenoyl Coenzyme A ⇌ H2O + 2-Trans-9,12,15,18-All-Cis-Tetracosapentaenoyl Coenzyme A  (cytoplasm)
   Evidence: PMID 10970790

881. RE3150 (RE3150C)
   H+ + NADPH + 2-Trans-9,12,15,18-All-Cis-Tetracosapentaenoyl Coenzyme A ⇌ NADP+ + Tetracosa-9,12,15,18-All-Cis-Tetraenoyl Coenzyme A  (cytoplasm)
   Evidence: PMID 10970790

882. RE3175 (RE3175C)
   H+ + NADPH + 3-Oxo-Tetracosa-12,15,18,21-All-Cis-Tetraenoyl Coenzyme A ⇌ NADP+ + 3(S)-Hydroxy-Tetracosa-12,15,18,21-All-Cis-Tetraenoyl Coenzyme A  (cytoplasm)
   Evidence: PMID 10970790

883. RE3176 (RE3176C)
   3(S)-Hydroxy-Tetracosa-12,15,18,21-All-Cis-Tetraenoyl Coenzyme A ⇌ H2O + Trans,Cis,Cis,Cis,Cis-2,12,15,18,21-Tetracosapentaenoyl Coenzyme A  (cytoplasm)
   Evidence: PMID 10970790

884. RE3173 (RE3173C)
   H+ + NADPH + Trans,Cis,Cis,Cis,Cis-2,12,15,18,21-Tetracosapentaenoyl Coenzyme A ⇌ NADP+ + 12Z,15Z,18Z,21Z-Tetracosatetraenoyl Coenzyme A  (cytoplasm)
   Evidence: PMID 10970790

885. Palmitoyl Coenzyme A Hydrolase (HMR_0394), EC 3.1.2.2
   H2O + 12Z,15Z,18Z,21Z-Tetracosatetraenoyl Coenzyme A → H+ + CoA + 12Z,15Z,18Z,21Z-Tetracosatetraenoic Acid  (cytoplasm)
   Genes: ACOT7 or ACOT2 or BAAT or ACOT4 or ACOT1 or ACOT6 or LOC344967

886. Acyl Coenzyme A Oxidase (RE3157X), EC 1.3.3.6
   Oxygen + Tetracosa-6,9,12,15,18-All-Cis-Pentaenoyl Coenzyme A → Hydrogen Peroxide + Trans-2-All-Cis-6,9,12,15,18-Tetracosahexaenoyl Coenzyme A  (peroxisome)
   Genes: ACOX3 or ACOX2 or ACOX1
   Evidence: PMID 11734209

887. Enoyl Coenzyme A Hydratase (RE3159X), EC 4.2.1.17
   H2O + Trans-2-All-Cis-6,9,12,15,18-Tetracosahexaenoyl Coenzyme A ⇌ 3(S)-Hydroxy-Tetracosa-6,9,12,15,18-All-Cis-Pentaenoyl Coenzyme A  (peroxisome)
   Genes: EHHADH
   Evidence: PMID 11734209

888. 3-Hydroxyacyl Coenzyme A Dehydrogenase (RE3156X), EC 1.1.1.35
   NAD+ + 3(S)-Hydroxy-Tetracosa-6,9,12,15,18-All-Cis-Pentaenoyl Coenzyme A ⇌ H+ + NADH + 3-Oxo-All-Cis-6,9,12,15,18-Tetracosapentaenoyl Coenzyme A  (peroxisome)
   Genes: HSD17B4 or EHHADH
   Evidence: PMID 11734209

889. Long-Chain-Fatty-Acid- Coenzyme A Ligase (RE3160R), EC 6.2.1.3
   ATP + CoA + 6Z,9Z,12Z,15Z,18Z-Tetracosapentaenoic Acid ⇌ AMP + Diphosphate + Tetracosa-6,9,12,15,18-All-Cis-Pentaenoyl Coenzyme A  (endoplasmic_reticulum)
   Genes: SLC27A2 or ACSL4 or ACSL3 or ACSL1 or ACSL5 or ACSL6
   Evidence: PMID 10479480, 9784915
   Note: IT - fixed proton

890. RE3185M, EC 1.3.99.3
   FAD + 2(S),6-Dimethyl-Heptanoyl Coenzyme A ⇌ FADH2 + 2,6-Dimethyl-Trans-2-Heptenoyl Coenzyme A  (mitochondrion)
   Genes: ACADM or ACADL or ACADSB
   Evidence: PMID 10407780, 9469587, 9819701

891. Enoyl Coenzyme A Hydratase (RE3193M), EC 4.2.1.17
   H2O + 2,6-Dimethyl-Trans-2-Heptenoyl Coenzyme A ⇌ 3(S)-Hydroxy-2(S),6-Dimethyl-Heptanoyl Coenzyme A  (mitochondrion)
   Genes: ECHS1 or HADHA or EHHADH or HADHB
   Evidence: PMID 10407780, 9469587, 9819701

892. 3-Hydroxyacyl Coenzyme A Dehydrogenase (RE3178M), EC 1.1.1.35
   NAD+ + 3(S)-Hydroxy-2(S),6-Dimethyl-Heptanoyl Coenzyme A ⇌ H+ + NADH + 3-Oxo-(2S)-Methylisocapryloyl Coenzyme A  (mitochondrion)
   Genes: HADHA or HSD17B4 or EHHADH or HADH or HSD17B10 or HADHB
   Evidence: PMID 10407780, 9469587, 9819701

893. Acyl Coenzyme A Oxidase (RE3247M), EC 1.3.3.6
   Oxygen + 25(S)-Trihydroxycoprostanoyl Coenzyme A → Hydrogen Peroxide + 3Alpha,7Alpha,12Alpha-Trihydroxy-5Beta-Cholest-24-Enoyl Coenzyme A  (mitochondrion)
   Genes: ACOX1
   Evidence: PMID 10709654

894. Enoyl Coenzyme A Hydratase (RE3248M), EC 4.2.1.17
   H2O + 3Alpha,7Alpha,12Alpha-Trihydroxy-5Beta-Cholest-24-Enoyl Coenzyme A ⇌ 24(R),25(R)-Varanoyl Coenzyme A  (mitochondrion)
   Genes: ECHS1 or HADHA or EHHADH or HADHB
   Evidence: PMID 10709654

895. 3-Hydroxyacyl Coenzyme A Dehydrogenase (RE3250M), EC 1.1.1.35
   NAD+ + 24(R),25(R)-Varanoyl Coenzyme A ⇌ H+ + NADH + 24-Oxo-25(R)-Trihydroxycoprostanoyl Coenzyme A  (mitochondrion)
   Genes: HSD17B4 or EHHADH or HADH or HSD17B10
   Evidence: PMID 10709654

896. Acyl Coenzyme A Oxidase (RE3247X), EC 1.3.3.6
   Oxygen + 25(S)-Trihydroxycoprostanoyl Coenzyme A → Hydrogen Peroxide + 3Alpha,7Alpha,12Alpha-Trihydroxy-5Beta-Cholest-24-Enoyl Coenzyme A  (peroxisome)
   Genes: ACOX3 or ACOX2 or ACOX1
   Evidence: PMID 10709654

897. Enoyl Coenzyme A Hydratase (RE3248X), EC 4.2.1.17
   H2O + 3Alpha,7Alpha,12Alpha-Trihydroxy-5Beta-Cholest-24-Enoyl Coenzyme A ⇌ 24(R),25(R)-Varanoyl Coenzyme A  (peroxisome)
   Genes: EHHADH
   Evidence: PMID 10709654

898. 3-Hydroxyacyl Coenzyme A Dehydrogenase (RE3250X), EC 1.1.1.35
   NAD+ + 24(R),25(R)-Varanoyl Coenzyme A ⇌ H+ + NADH + 24-Oxo-25(R)-Trihydroxycoprostanoyl Coenzyme A  (peroxisome)
   Genes: HSD17B4 or EHHADH
   Evidence: PMID 10709654

899. 3-Hydroxyacyl Coenzyme A Dehydrogenase (RE3250C), EC 1.1.1.35
   NAD+ + 24(R),25(R)-Varanoyl Coenzyme A ⇌ H+ + NADH + 24-Oxo-25(R)-Trihydroxycoprostanoyl Coenzyme A  (cytoplasm)
   Evidence: PMID 10709654

900. Acyl Coenzyme A Oxidase (RE3624X), EC 1.3.3.6
   Oxygen + Cis-6-Dodecenoyl Coenzyme A → Hydrogen Peroxide + Trans,Cis-Lauro-2,6-Dienoyl Coenzyme A  (peroxisome)
   Genes: ACOX3 or ACOX2 or ACOX1
   Evidence: PMID 11356164, 7775433

901. 3-Hydroxyacyl Coenzyme A Dehydrogenase (RE3627C), EC 1.1.1.35
   H+ + NADPH + 2,4-Decadienoyl Coenzyme A ⇌ NADP+ + 3-Decenoyl Coenzyme A  (cytoplasm)
   Genes: HSD17B10
   Evidence: PMID 11356164, 7775433

902. Transport of 2-Methylcrotonoyl Coenzyme A into Cytosol (2MB2COAc)
   2-Methylcrotonoyl Coenzyme A [mitochondrion] ⇌ 2-Methylcrotonoyl Coenzyme A [cytoplasm]
   Genes: DBI
   Evidence: PMID 20511713, 11859412, 16908521, 8001684
   Note: acyl coA binding protein is localized in cytosol, nucelus, golgi, E.R., mitochondrial inter memebrane space. In mitochondria its released when the integrity of the organelle is compromised. It has wide role in lipid metabolism, also acts as a coA transporter between different cellular compartments. can transport accumulated acyl coAs from cutosol into mitochondria for beta oxidation or into cytosol for either transport into other compartemnts or for elliciting signalling cascades.

903. Transport of (R)-3-Hydroxybutanoyl Coenzyme A into Cytosol (3HBCOARc)
   (R)-3-Hydroxybutanoyl Coenzyme A [mitochondrion] ⇌ (R)-3-Hydroxybutanoyl Coenzyme A [cytoplasm]
   Genes: DBI
   Evidence: PMID 20511713, 11859412, 16908521, 8001684
   Note: acyl coA binding protein is localized in cytosol, nucelus, golgi, E.R., mitochondrial inter memebrane space. In mitochondria its released when the integrity of the organelle is compromised. It has wide role in lipid metabolism, also acts as a coA transporter between different cellular compartments. can transport accumulated acyl coAs from cutosol into mitochondria for beta oxidation or into cytosol for either transport into other compartemnts or for elliciting signalling cascades.

904. Transport of Decanoate (N-C10:0) by Diffusion (DCATDc)
   Decanoate (N-C10:0) [extracellular] ⇌ Decanoate (N-C10:0) [cytoplasm]
   Genes: SLC27A2
   Note: simple diffusion of fatty acids freely across membranes

905. Transport of Decanoate (N-C10:0) into the E.R. by Diffusion (DCATDr)
   Decanoate (N-C10:0) [cytoplasm] ⇌ Decanoate (N-C10:0) [endoplasmic_reticulum]
   Note: simple diffusion of fatty acids freely across membranes

906. Fatty Acid Omega Oxidation (Mc10->W-Ohmc10), Endoplasmatic Reticulum (FAOXMC10OHMC10r)
   Oxygen + H+ + NADPH + Decanoate (N-C10:0) → H2O + NADP+ + W-Hydroxydecanoicacid  (endoplasmic_reticulum)
   Genes: CYP4F2 and CYP4F3

907. Transport of W-Hydroxydecanoic Acid by Diffusion (OMHDEACIDTD)
   W-Hydroxydecanoicacid [endoplasmic_reticulum] ⇌ W-Hydroxydecanoicacid [cytoplasm]
   Evidence: PMID 10331655, 11478366
   Note: free fatty acids transported by simple diffusion, fatty acid transport proteins may be involved. Depends on the physiological concentration of these fatty acids.

908. Fatty Acid Omega Oxidation (W-Ohmc10->Dc10) (FAOXOHMC10DC10c)
   H2O + 2 NAD+ + W-Hydroxydecanoicacid → 3 H+ + 2 NADH + Sebacicacid  (cytoplasm)
   Genes: ADH5 and ALDH3A2
   Note: The extra one proton was obtained in the product, from the aldehyde form of the omega-hydroxy decanoic acid (i.e. An intermediate not shown in this reaction). This was done in-order to balance the reaction and also to obtain the dicarboxylic form of the decanoic acid.

909. Activation of Sebacic Acidd (SEBACACT)
   ATP + CoA + Sebacicacid → AMP + Diphosphate + Sebacoyl Coenzyme A  (cytoplasm)
   Note: dicarboxylic coa synthetase, origin and gene not known

910. Transport of Sebacic Acid into Cytosol (Diffusion) (SEBACIDtx)
   Sebacicacid [peroxisome] ⇌ Sebacicacid [cytoplasm]
   Note: simple diffusion of fatty acids freely across membranes

911. Absorption Or Uptake of 13-Docosenoic Acid into Cells (DOCO13EFATP)
   ATP [cytoplasm] + CoA [cytoplasm] + 13-Docosenoate [extracellular] → AMP [cytoplasm] + Diphosphate [cytoplasm] + 13-Docosenoyl Coenzyme A [cytoplasm]
   Genes: SLC27A1 or SLC27A2 or SLC27A3 or SLC27A4 or SLC27A5 or SLC27A6
   Evidence: PMID 16868315, 17901542, 17495600
   Note: fatty acid transport proteins mediate the uptake of long and very long chain fatty acids. These transport proteins are widely distributed and thought to possess fatty acid activating properties. May requires other proteins also.

912. Uptake of Docosanoic Acid by Cells by Diffusion (DOCOSACTDe)
   Docosanoic Acid [extracellular] ⇌ Docosanoic Acid [cytoplasm]
   Evidence: PMID 10331655, 11478366
   Note: free fatty acids transported by simple diffusion, fatty acid transport proteins may be involved. Depends on the physiological concentration of these fatty acids.

913. Activation of Docosanoic Acid for Transport (DOCOSACT)
   ATP + CoA + Docosanoic Acid → AMP + Diphosphate + Docosanoyl Coenzyme A  (cytoplasm)
   Genes: ACSBG1 or ACSBG2
   Evidence: PMID 16868315, 17762044
   Note: cytosolic long chain acyl coA synthatases, also found in E.R.

914. Transport of Docosanoic Acid by Diffusion (DOCOSACTDr)
   Docosanoic Acid [cytoplasm] ⇌ Docosanoic Acid [endoplasmic_reticulum]
   Evidence: PMID 10331655, 11478365
   Note: free fatty acids transported by simple diffusion, fatty acid transport proteins may be involved. Depends on the physiological concentration of these fatty acids.

915. Fatty Acid Omega Oxidation by Hydroxylases (C22->C22Dc), Endoplasmatic Reticulum (FAOXC22C22DCHYr)
   3 Oxygen + 2 H+ + 3 NADPH + Docosanoic Acid → 4 H2O + 3 NADP+ + Docosanedioicacid  (endoplasmic_reticulum)
   Genes: CYP4F2 and CYP4F3
   Evidence: PMID 15716582, 19783438

916. Transport of Docosanedioic Acid by Diffusion (DOCOSADIACTD)
   Docosanedioicacid [endoplasmic_reticulum] ⇌ Docosanedioicacid [cytoplasm]
   Evidence: PMID 10331655, 11478366
   Note: free fatty acids transported by simple diffusion, fatty acid transport proteins may be involved. Depends on the physiological concentration of these fatty acids.

917. Excretion of Docosanedioic Acid (DOCOSDIACTD)
   Docosanedioicacid [cytoplasm] ⇌ Docosanedioicacid [extracellular]
   Evidence: PMID 15716582
   Note: high levels may be excreted in urine in case of peroxisomal biogenesis disorders

918. Fatty Acid Omega Oxidation (C22->W-Ohc22), Endoplasmatic Reticulum (FAOXC22OHC22r)
   Oxygen + NADPH + Docosanoic Acid → H2O + NADP+ + W-Hydroxydocosanoicacid  (endoplasmic_reticulum)
   Genes: CYP4F2 and CYP4F3
   Evidence: PMID 15716582, 19783438
   Note: omega oxidation of docosanoic acid in rat liver microsomes,showing two possible pathways

919. Transport of W-Hydroxydocosanoic Acid by Diffusion (OMHDOCOSACTD)
   W-Hydroxydocosanoicacid [endoplasmic_reticulum] ⇌ W-Hydroxydocosanoicacid [cytoplasm]
   Evidence: PMID 10331655, 11478366
   Note: free fatty acids transported by simple diffusion, fatty acid transport proteins may be involved. Depends on the physiological concentration of these fatty acids.

920. Fatty Acid Omega Oxidation (W-Ohc22->C22Dc) (FAOXOHC22C22DCc)
   H2O + 2 NAD+ + W-Hydroxydocosanoicacid → 2 H+ + 2 NADH + Docosanedioicacid  (cytoplasm)
   Genes: ADH5 and ALDH3A2
   Evidence: PMID 15716582
   Note: one proton was added to the product for elemental and charge balancing.

921. Fatty Acid Omega Oxidation (C16->W-Ohc16), Endoplasmatic Reticulum (FAOXC16OHC16r)
   Oxygen + NADPH + Hexadecanoate (N-C16:0) → H2O + NADP+ + Omega Hydroxy Hexadecanoate (N-C16:0)  (endoplasmic_reticulum)
   Genes: CYP4F2 and CYP4F3
   Evidence: PMID 4703570, 9827430, 15060085

922. Transport of W-Hydroxypalmitic Acid by Diffusion (OMHPALTD)
   Omega Hydroxy Hexadecanoate (N-C16:0) [endoplasmic_reticulum] ⇌ Omega Hydroxy Hexadecanoate (N-C16:0) [cytoplasm]
   Evidence: PMID 10331655, 11478366
   Note: free fatty acids transported by simple diffusion, fatty acid transport proteins may be involved. Depends on the physiological concentration of these fatty acids.

923. Fatty Acid Omega Oxidation (W-Ohc16->C16Dc) (FAOXOHC16C16DCc)
   H2O + 2 NAD+ + Omega Hydroxy Hexadecanoate (N-C16:0) → 2 H+ + 2 NADH + Hexadecanediocacid  (cytoplasm)
   Genes: ADH5 and ALDH3A2
   Evidence: PMID 15060085
   Note: undergoes series of beta oxidation cycles to generate C8DC,C6DC,C4DC and acetate. The extra one proton was obtained in the product, from the aldehyde form of the omega-hydroxy palmitic acid (i.e. An intermediate not shown in this reaction). This was done in-order to balance the reaction and also to obtain the dicarboxylic form of the palmitic acid.

924. Transport of Hexadecanedioc Acid by Diffusion (HEXDIACtr)
   Hexadecanediocacid [cytoplasm] ⇌ Hexadecanediocacid [endoplasmic_reticulum]
   Evidence: PMID 10331655, 11478366
   Note: free fatty acids transported by simple diffusion, fatty acid transport proteins may be involved. Depends on the physiological concentration of these fatty acids.

925. Fatty Acid Activation (C16Dc), Endoplasmatic Reticulum (FAOXC16DCr)
   ATP + CoA + Hexadecanediocacid → AMP + Diphosphate + Hexadecanedioyl Coenzyme A  (endoplasmic_reticulum)
   Genes: ACSL5
   Evidence: PMID 15060085
   Note: the enzyme is not yet charecterized at the molecular level.this evidence taken from mouse experiment.

926. Transport of Hexadecanedioyl Coa (HEXDICOAACBP)
   Hexadecanedioyl Coenzyme A [endoplasmic_reticulum] ⇌ Hexadecanedioyl Coenzyme A [cytoplasm]
   Genes: DBI
   Evidence: PMID 20511713, 11859412, 16908521, 8001684
   Note: required for the production of C16DC. acyl coA binding protein is localized in cytosol, nucelus, golgi, E.R., mitochondrial inter memebrane space. In mitochondria its released when the integrity of the organelle is compromised. It has wide role in lipid metabolism, also acts as a coA transporter between different cellular compartments. can transport accumulated acyl coAs from cutosol into mitochondria for beta oxidation or into cytosol for either transport into other compartemnts or for elliciting signalling cascades.

927. Transport of Hexadecanedioyl Coa (HEXDICOAACBPx)
   Hexadecanedioyl Coenzyme A [endoplasmic_reticulum] → Hexadecanedioyl Coenzyme A [peroxisome]
   Genes: DBI
   Evidence: PMID 20511713, 11859412, 16908521, 8001684
   Note: required for the production of short chain DC in peroxisomes. Alternatively C16 DC can also be produced from C18DC and other higher DC. Peroxisomes does not contain ACBP, so this reaction is irrerversible

928. Fatty Acid Beta Oxidation (C16Dc->C14Dc), Peroxisomal (FAOXC16DCC14DCx)
   NAD+ + CoA + Oxygen + H2O + Hexadecanedioyl Coenzyme A → H+ + NADH + Acetyl Coenzyme A + Hydrogen Peroxide + Tetradecanedioyl Coenzyme A  (peroxisome)
   Genes: ACOX1 and EHHADH and HSD17B4 and ACAA1
   Evidence: PMID 15060085, 9827430
   Note: to acetyl coA and accumulates and then combines with free carnitine and ultimately excreated in urine

929. Fatty Acid Beta Oxidation (C14Dc->C12Dc), Peroxisomal (FAOXC14DCC12DCx)
   NAD+ + CoA + Oxygen + H2O + Tetradecanedioyl Coenzyme A → H+ + NADH + Acetyl Coenzyme A + Hydrogen Peroxide + Dodecanedioyl Coenzyme A  (peroxisome)
   Genes: ACOX1 and EHHADH and HSD17B4 and ACAA1
   Evidence: PMID 15060085, 9827430, 12651823

930. Thioesterification of Dodecanedioyl Coenzyme A for Release into Cytosol (C12DCACOT)
   H2O + Dodecanedioyl Coenzyme A → H+ + CoA + Dodecanedioic Acid  (peroxisome)
   Genes: ACOT8
   Evidence: PMID 15007068, 18538142
   Note: human peroxisomal thioesterases are ACOT-4 and ACOT-8. ACOT 4 is specific for C4DC and C5DC, where as ACOT-8 catalyzes wide range of substrates. One proton added to the product for balancing

931. Transport of Dodecanedioic Acid by Diffusion (C12DCTD)
   Dodecanedioic Acid [peroxisome] ⇌ Dodecanedioic Acid [cytoplasm]
   Note: simple diffusion of fatty acids freely across membranes

932. Activation of Dodecanedioic Acid (C12DCACT)
   ATP + CoA + Dodecanedioic Acid → AMP + Diphosphate + Dodecanedioyl Coenzyme A  (cytoplasm)
   Note: dicarboxylic coa synthetase, origin and gene not known

933. Fatty Acid Beta Oxidation (C12Dc->C10Dc), Peroxisomal (FAOXC12DCC10DCx)
   NAD+ + CoA + Oxygen + H2O + Dodecanedioyl Coenzyme A → H+ + NADH + Acetyl Coenzyme A + Hydrogen Peroxide + Sebacoyl Coenzyme A  (peroxisome)
   Genes: ACOX1 and EHHADH and HSD17B4 and ACAA1
   Evidence: PMID 15060085, 9827430

934. Fatty Acid Beta Oxidation (C10Dc->C8Dc) (FAOXC10DCC8DCx)
   NAD+ + CoA + Oxygen + H2O + Sebacoyl Coenzyme A → H+ + NADH + Acetyl Coenzyme A + Hydrogen Peroxide + Suberyl Coenzyme A  (peroxisome)
   Genes: ACOX1 and EHHADH and HSD17B4 and ACAA1
   Evidence: PMID 15060085, 9827430

935. Fatty Acid Beta Oxidation (C8Dc->C6Dc), Peroxisomal (FAOXC8DCC6DCx)
   NAD+ + CoA + Oxygen + H2O + Suberyl Coenzyme A → H+ + NADH + Acetyl Coenzyme A + Hydrogen Peroxide + Adipoyl Coenzyme A  (peroxisome)
   Genes: ACOX1 and EHHADH and HSD17B4 and ACAA1
   Evidence: PMID 15060085, 9827430

936. Thioesterification of Adipoyl Coenzyme A for Release into Cytosol (ADPCOAPTE)
   H2O + Adipoyl Coenzyme A → H+ + CoA + Adipic Acid  (peroxisome)
   Genes: ACOT8
   Evidence: PMID 15007068, 18538142
   Note: human peroxisomal thioesterases are ACOT-4 and ACOT-8. ACOT 4 is specific for C4DC and C5DC, where as ACOT-8 catalyzes wide range of substrates. One proton added to the product for balancing

937. Transport into Cytosol (Diffusion) (ADPACtx)
   Adipic Acid [peroxisome] ⇌ Adipic Acid [cytoplasm]
   Note: simple diffusion of fatty acids freely across membranes

938. Activation of Adipic Acid for Formation of Adipoyl Carnitine (ADPACDAc)
   ATP + CoA + Adipic Acid → AMP + Diphosphate + Adipoyl Coenzyme A  (cytoplasm)
   Note: dicarboxylic coa synthetase, origin and gene not known

939. Fatty Acid Beta Oxidation (C6Dc->C4Dc), Peroxisomal (FAOXC6DCC4DCx)
   NAD+ + CoA + Oxygen + H2O + Adipoyl Coenzyme A → H+ + NADH + Acetyl Coenzyme A + Hydrogen Peroxide + Succinyl Coenzyme A  (peroxisome)
   Genes: ACOX1 and EHHADH and HSD17B4 and ACAA1
   Evidence: PMID 15060085, 9827430

940. Thioesterification of Succinyl Coenzyme A for Release into Cytosol (SUCCOAPET), EC 3.1.2.3
   H2O + Succinyl Coenzyme A → H+ + CoA + Succinate  (peroxisome)
   Genes: ACOT4 or ACOT8
   Evidence: PMID 15007068, 18538142
   Note: human peroxisomal thioesterases are ACOT-4 and ACOT-8. ACOT 4 is specific for C4DC and C5DC, where as ACOT-8 catalyzes wide range of substrates. One proton added to the product for balancing

941. Formation of 3-Hydroxy-Adipoyl Coa (3HADICOAx), EC 1.3.3.6, 4.2.1.17
   Oxygen + H2O + Adipoyl Coenzyme A → Hydrogen Peroxide + 3-Hydroxy-Adipoyl Coenzyme A  (peroxisome)
   Genes: (ACOX1 and ECH1) or (ACOX1 and EHHADH) or (ACOX1 and ECH1) or (ACOX1 and EHHADH)
   Evidence: PMID 2739576

942. Formation of 3-Hydroxy-Adipate (3HADPACx)
   H2O + 3-Hydroxy-Adipoyl Coenzyme A → H+ + CoA + 3-Hydroxy-Adipate  (peroxisome)
   Evidence: PMID 2739576

943. Thioesterification of Suberyl Coenzyme A for Release into Cytosol (SBCOAACOTx)
   H2O + Suberyl Coenzyme A → H+ + CoA + Suberic Acid  (peroxisome)
   Genes: ACOT8
   Evidence: PMID 15007068, 18538142
   Note: human peroxisomal thioesterases are ACOT-4 and ACOT-8. ACOT 4 is specific for C4DC and C5DC, where as ACOT-8 catalyzes wide range of substrates. One proton added to the product for balancing

944. Transport of Suberic Acid into Cytosol (Diffusion) (SUBEACtx)
   Suberic Acid [peroxisome] ⇌ Suberic Acid [cytoplasm]
   Note: simple diffusion of fatty acids freely across membranes

945. Activation of Suberic Acid for Formation of Suberyl Carnitine (SUBERICACT)
   ATP + CoA + Suberic Acid → AMP + Diphosphate + Suberyl Coenzyme A  (cytoplasm)
   Note: dicarboxylic coa synthetase, origin and gene not known

946. Formation of 3-Hydoxy-Suberyl Coa (3OHSUBCOAx), EC 1.3.3.6, 4.2.1.17
   Oxygen + H2O + Suberyl Coenzyme A → Hydrogen Peroxide + 3-Hydoxy-Suberyl Coenzyme A  (peroxisome)
   Genes: (ACOX1 and ECH1) or (ACOX1 and EHHADH) or (ACOX1 and ECH1) or (ACOX1 and EHHADH)
   Note: The 3-OH-dicarboxylic acids with chain lengths longer than 10 are good substrates for ebta-oxidation

947. Formation of 3-Hydoxy-Suberic Acid (3OHSUBACx)
   H2O + 3-Hydoxy-Suberyl Coenzyme A → H+ + CoA + 3-Hydoxy-Suberic Acid  (peroxisome)
   Note: The 3-OH-dicarboxylic acids with chain lengths longer than 10 are good substrates for ebta-oxidation

948. Thioesterification of Sebacoylcoa for Release into Cytosol (SEBCOAPET)
   H2O + Sebacoyl Coenzyme A → H+ + CoA + Sebacicacid  (peroxisome)
   Genes: ACOT8
   Evidence: PMID 15007068, 18538142
   Note: human peroxisomal thioesterases are ACOT-4 and ACOT-8. ACOT 4 is specific for C4DC and C5DC, where as ACOT-8 catalyzes wide range of substrates. One proton added to the product for balancing

949. Formation of 3-Hydroxy-Sebacoyl Coa (3OHSEBCOAx), EC 1.3.3.6, 4.2.1.17
   Oxygen + H2O + Sebacoyl Coenzyme A → Hydrogen Peroxide + 3-Hydroxy-Sebacoyl Coenzyme A  (peroxisome)
   Genes: (ACOX1 and ECH1) or (ACOX1 and EHHADH) or (ACOX1 and ECH1) or (ACOX1 and EHHADH)
   Evidence: PMID 8295400, 14708889, 1444166
   Note: An infant with glycogen storage disease and prolonged malnourishment showed a urinary organic acid profile during an episode of fasting hypoglycaemia with inappropriate hypoketotic dicarboxylic aciduria that was indistinguishable from that reported in long-chain L-3-hydroxyacyl-CoA dehydrogenase deficiency. Although there was a striking elevation of urinary 3-hydroxydecanedioic acid, the ratios between hydroxydicarboxylic acids were consistent with values reported to be indicate of medium-chain acyl-CoA dehydrogenase deficiency. We suspect that the fasting 3-hydroxydicarboxylic aciduria was at

950. Formation of 3-Hydroxy-Sebacic Acid (3OHSEBACx)
   H2O + 3-Hydroxy-Sebacoyl Coenzyme A → H+ + CoA + 3-Hydroxy-Sebacic Acid  (peroxisome)
   Evidence: PMID 8295400, 14708889, 1444166
   Note: An infant with glycogen storage disease and prolonged malnourishment showed a urinary organic acid profile during an episode of fasting hypoglycaemia with inappropriate hypoketotic dicarboxylic aciduria that was indistinguishable from that reported in long-chain L-3-hydroxyacyl-CoA dehydrogenase deficiency. Although there was a striking elevation of urinary 3-hydroxydecanedioic acid, the ratios between hydroxydicarboxylic acids were consistent with values reported to be indicate of medium-chain acyl-CoA dehydrogenase deficiency. We suspect that the fasting 3-hydroxydicarboxylic aciduria was at

951. Fatty Acid Beta Oxidation (C5->C5Oh), Mitochondrial (FAOXC5C5OHm)
   H2O + 3-Methylbut-2-Enoyl Coenzyme A → 3-Hydroxyisovaleryl Coenzyme A  (mitochondrion)
   Note: alpha keto acid decarboxylase catalyzes leucine degradation, due to the absence of the next enzyme i.e acyl coA dehydrogenase isovaleryl coA accumulates and combines with free carnitine forming C5OH fattyl acyl carnitine.HMDB00754

952. Transport of 3-Hydroxyisovalerylcoa from Mitochondria into the Cytosol (HIVCACBP)
   3-Hydroxyisovaleryl Coenzyme A [mitochondrion] ⇌ 3-Hydroxyisovaleryl Coenzyme A [cytoplasm]
   Genes: DBI
   Evidence: PMID 20511713, 11859412, 16908521, 8001684
   Note: acyl coA binding protein is localized in cytosol, nucelus, golgi, E.R., mitochondrial inter memebrane space. In mitochondria its released when the integrity of the organelle is compromised. It has wide role in lipid metabolism, also acts as a coA transporter between different cellular compartments. can transport accumulated acyl coAs from cutosol into mitochondria for beta oxidation or into cytosol for either transport into other compartemnts or for elliciting signalling cascades.

953. Transport of Glutaryl Coenzyme A from Mitochondria into Cytosol (GLUTCOAACBP)
   Glutaryl Coenzyme A [mitochondrion] ⇌ Glutaryl Coenzyme A [cytoplasm]
   Genes: DBI
   Evidence: PMID 20511713, 11859412, 16908521, 8001684
   Note: acyl coA binding protein is localized in cytosol, nucelus, golgi, E.R., mitochondrial inter memebrane space. In mitochondria its released when the integrity of the organelle is compromised. It has wide role in lipid metabolism, also acts as a coA transporter between different cellular compartments. can transport accumulated acyl coAs from cutosol into mitochondria for beta oxidation or into cytosol for either transport into other compartemnts or for elliciting signalling cascades.

954. Transport of Isovaleryl Coenzyme A from Mitochondria into Cytosol (IVCOAACBP)
   Isovaleryl Coenzyme A [mitochondrion] → Isovaleryl Coenzyme A [cytoplasm]
   Genes: DBI
   Evidence: PMID 20511713, 11859412, 16908521, 8001684
   Note: acyl coA binding protein is localized in cytosol, nucelus, golgi, E.R., mitochondrial inter memebrane space. In mitochondria its released when the integrity of the organelle is compromised. It has wide role in lipid metabolism, also acts as a coA transporter between different cellular compartments. can transport accumulated acyl coAs from cutosol into mitochondria for beta oxidation or into cytosol for either transport into other compartemnts or for elliciting signalling cascades.

955. Uptake of Vaccenic Acid (OCT11EFATP)
   ATP [cytoplasm] + CoA [cytoplasm] + Vaccenic Acid [extracellular] → AMP [cytoplasm] + Diphosphate [cytoplasm] + 11-Octadecenoyl Coenzyme A [cytoplasm]
   Genes: SLC27A1 or SLC27A2 or SLC27A3 or SLC27A4 or SLC27A5 or SLC27A6
   Evidence: PMID 16868315, 17901542, 17495600
   Note: fatty acid transport proteins mediate the uptake of long and very long chain fatty acids. These transport proteins are widely distributed and thought to possess fatty acid activating properties. May requires other proteins also.

956. Hydrolysis of Tetradecadienoyl Coenzyme A to Cis-5, 8-Tetradecadienoic Acid (TETDECA511ACc), EC 3.1.2.2
   H2O + Tetradecadienoyl Coenzyme A → H+ + CoA + Cia-5,8, Tetradecadienoic Acid  (cytoplasm)
   Note: hydrolysis of acylCoA to release the free fatty acids. One proton added to product side for mass and element balancing.

957. Hydrolysis of Fatty Acyl Coenzyme A (14:1) (TTDCEAc)
   H2O + Tetradecenoyl Coenzyme A (N-C14:1) → H+ + CoA + 9E-Tetradecenoic Acid (N-C14:1)  (cytoplasm)
   Genes: ACOT1
   Note: Acyl-CoA thioesterases are a group of enzymes that catalyze the hydrolysis of acyl-CoAs to the free fatty acid and coenzyme A (CoASH), providing the potential to regulate intracellular levels of acyl-CoAs, free fatty acids and CoASH. Active towards fatty acyl-CoA with chain-lengths of C12-C16. (Q86TX2 - ACOT1_HUMAN)

958. Formation of 7-Hydroxy-Octanoate (7OHOCTAc)
   Oxygen + H+ + NADPH + Octanoate (N-C8:0) → H2O + NADP+ + 7-Hydroxy-Octanoate  (cytoplasm)
   Evidence: PMID 8799296, 2094705
   Note: Three new metabolites of medium-chain fatty acid oxidation, 3-, 6- and 7-hydroxyoctanoyl beta-D-glucuronide, were identified in the urine of six infants who were fed a diet enriched in medium-chain triglycerides (MCT). Glucuronides were extracted from the urine by organic solvent extraction with ethyl acetate and by solid-phase extraction on Sep-Pak C18 cartridges. The compounds of interest were also purified from the organic solvent extract by preparative one-dimensional thin-layer chromatography. Cleavage of the glucuronides was achieved by either alkaline hydrolysis or enzymatic hydrolysis 

959. Palmitoyl Coenzyme A Hydrolase (HMR_0201), EC 3.1.2.2
   H2O + 9E-Tetradecenoyl Coenzyme A → H+ + CoA + 9E-Tetradecenoic Acid (N-C14:1)  (cytoplasm)
   Genes: ACOT7 or ACOT2 or BAAT or ACOT4 or ACOT1 or ACOT6 or LOC344967

960. Palmitoyl Coenzyme A Hydrolase (HMR_0206), EC 3.1.2.2
   H2O + Cis-Myrist-7-Enoyl Coenzyme A → H+ + CoA + 7Z-Tetradecenoic Acid  (cytoplasm)
   Genes: ACOT7 or ACOT2 or BAAT or ACOT4 or ACOT1 or ACOT6 or LOC344967

961. Palmitoyl Coenzyme A Hydrolase (HMR_0210), EC 3.1.2.2
   H2O + 5Z-Tetradecenoyl Coenzyme A → H+ + CoA + 5Z-Tetradecenoic Acid  (cytoplasm)
   Genes: ACOT7 or ACOT2 or BAAT or ACOT4 or ACOT1 or ACOT6 or LOC344967

962. Palmitoyl Coenzyme A Hydrolase (HMR_0234), EC 3.1.2.2
   H2O + 7Z-Hexadecenoyl Coenzyme A → H+ + CoA + 7Z-Hexadecenoic Acid  (cytoplasm)
   Genes: ACOT7 or ACOT2 or BAAT or ACOT4 or ACOT1 or ACOT6 or LOC344967

963. Palmitoyl Coenzyme A Hydrolase (HMR_0242), EC 3.1.2.2
   H2O + 10Z-Heptadecenoyl Coenzyme A → H+ + CoA + 10Z-Heptadecenoic Acid  (cytoplasm)
   Genes: ACOT7 or ACOT2 or BAAT or ACOT4 or ACOT1 or ACOT6 or LOC344967

964. Palmitoyl Coenzyme A Hydrolase (HMR_0246), EC 3.1.2.2
   H2O + 9Z-Heptadecenoyl Coenzyme A → H+ + CoA + 9Z-Heptadecenoic Acid  (cytoplasm)
   Genes: ACOT7 or ACOT2 or BAAT or ACOT4 or ACOT1 or ACOT6 or LOC344967

965. Palmitoyl Coenzyme A Hydrolase (HMR_0256), EC 3.1.2.2
   H2O + 13Z-Octadecenoyl Coenzyme A → H+ + CoA + 13Z-Octadecenoic Acid  (cytoplasm)
   Genes: ACOT7 or ACOT2 or BAAT or ACOT4 or ACOT1 or ACOT6 or LOC344967

966. Palmitoyl Coenzyme A Hydrolase (HMR_0268), EC 3.1.2.2
   H2O + 9E-Octadecenoic Acid → H+ + CoA + (9E)-Octadecenoic Acid  (cytoplasm)
   Genes: ACOT7 or ACOT2 or BAAT or ACOT4 or ACOT1 or ACOT6 or LOC344967

967. Fatty-Acid- Coenzyme A Ligase (FACOAL1813), EC 6.2.1.3
   ATP + CoA + (9E)-Octadecenoic Acid ⇌ AMP + Diphosphate + (2E)-Octadecenoyl Coenzyme A  (cytoplasm)
   Genes: ACSL1
   Evidence: PMID 15292367

968. Palmitoyl Coenzyme A Hydrolase (HMR_0272), EC 3.1.2.2
   H2O + 7Z-Octadecenoyl Coenzyme A → H+ + CoA + 7Z-Octadecenoic Acid  (cytoplasm)
   Genes: ACOT7 or ACOT2 or BAAT or ACOT4 or ACOT1 or ACOT6 or LOC344967

969. Palmitoyl Coenzyme A Hydrolase (HMR_0290), EC 3.1.2.2
   H2O + 13Z-Eicosenoyl Coenzyme A → H+ + CoA + 13Z-Eicosenoic Acid  (cytoplasm)
   Genes: ACOT7 or ACOT2 or BAAT or ACOT4 or ACOT1 or ACOT6 or LOC344967

970. Palmitoyl Coenzyme A Hydrolase (HMR_0298), EC 3.1.2.2
   H2O + 9Z-Eicosenoyl Coenzyme A → H+ + CoA + 9Z-Eicosenoic Acid  (cytoplasm)
   Genes: ACOT7 or ACOT2 or BAAT or ACOT4 or ACOT1 or ACOT6 or LOC344967

971. Palmitoyl Coenzyme A Hydrolase (HMR_0302), EC 3.1.2.2
   H2O + 8Z,11Z-Eicosadienoyl Coenzyme A → H+ + CoA + 8Z,11Z-Eicosadienoic Acid  (cytoplasm)
   Genes: ACOT7 or ACOT2 or BAAT or ACOT4 or ACOT1 or ACOT6 or LOC344967

972. Palmitoyl Coenzyme A Hydrolase (HMR_0306), EC 3.1.2.2
   H2O + 5Z,8Z,11Z-Eicosatrienoyl Coenzyme A → CoA + 5Z,8Z,11Z-Eicosatrienoic Acid  (cytoplasm)
   Genes: ACOT7 or ACOT2 or BAAT or ACOT4 or ACOT1 or ACOT6 or LOC344967

973. Palmitoyl Coenzyme A Hydrolase (HMR_0324), EC 3.1.2.2
   H2O + 11Z-Docosenoyl Coenzyme A → H+ + CoA + 11Z-Docosenoic Acid  (cytoplasm)
   Genes: ACOT7 or ACOT2 or BAAT or ACOT4 or ACOT1 or ACOT6 or LOC344967

974. Palmitoyl Coenzyme A Hydrolase (HMR_0328), EC 3.1.2.2
   H2O + Tricosanoyl Coenzyme A → H+ + CoA + Tricosanoic Acid  (cytoplasm)
   Genes: ACOT7 or ACOT2 or BAAT or ACOT4 or ACOT1 or ACOT6 or LOC344967

975. Palmitoyl Coenzyme A Hydrolase (HMR_0346), EC 3.1.2.2
   H2O + 17Z-Hexacosenoyl Coenzyme A → H+ + CoA + 17Z-Hexacosenoic Acid  (cytoplasm)
   Genes: ACOT7 or ACOT2 or BAAT or ACOT4 or ACOT1 or ACOT6 or LOC344967

976. Palmitoyl Coenzyme A Hydrolase (HMR_0382), EC 3.1.2.2
   H2O + 11Z,14Z,17Z-Eicosatrienoyl Coenzyme A → H+ + CoA + 11Z,14Z,17Z-Eicosatrienoic Acid  (cytoplasm)
   Genes: ACOT7 or ACOT2 or BAAT or ACOT4 or ACOT1 or ACOT6 or LOC344967

977. Palmitoyl Coenzyme A Hydrolase (HMR_0386), EC 3.1.2.2
   H2O + 13Z,16Z,19Z-Docosatrienoyl Coenzyme A → H+ + CoA + 13Z,16Z,19Z-Docosatrienoic Acid  (cytoplasm)
   Genes: ACOT7 or ACOT2 or BAAT or ACOT4 or ACOT1 or ACOT6 or LOC344967

978. Palmitoyl Coenzyme A Hydrolase (HMR_0434), EC 3.1.2.2
   H2O + 13Z,16Z-Docosadienoyl Coenzyme A → H+ + CoA + 13Z,16Z-Docosadienoic Acid  (cytoplasm)
   Genes: ACOT7 or ACOT2 or BAAT or ACOT4 or ACOT1 or ACOT6 or LOC344967

979. HMR 3053 (HMR_3053)
   11 NAD+ + 11 CoA + 7 Oxygen + 11 H2O + 12Z,15Z,18Z,21Z-Tetracosatetraenoyl Coenzyme A → 11 H+ + 11 NADH + 12 Acetyl Coenzyme A + 7 Hydrogen Peroxide  (peroxisome)

980. HMR 3054 (HMR_3054), EC 2.3.1.7
   11 NAD+ + 11 CoA + 6 Oxygen + 11 H2O + (9Z,12Z,15Z,18Z,21Z)-Tetracosapentaenoyl Coenzyme A → 11 H+ + 11 NADH + 12 Acetyl Coenzyme A + 6 Hydrogen Peroxide  (peroxisome)

981. HMR 3055 (HMR_3055)
   11 NAD+ + 11 CoA + 11 Oxygen + 11 H2O + (9Z,12Z,15Z,18Z)-Tetracosatetraenoyl Coenzyme A → 3 H+ + 11 NADH + 12 Acetyl Coenzyme A + 11 Hydrogen Peroxide  (peroxisome)

982. HMR 3056 (HMR_3056), EC 2.3.1.7
   10 NAD+ + 10 CoA + 10 Oxygen + 10 H2O + Tricosanoyl Coenzyme A → 10 H+ + 10 NADH + 10 Acetyl Coenzyme A + 10 Hydrogen Peroxide + Propanoyl Coenzyme A  (peroxisome)
   Evidence: PMID 16756494

983. Acyl Coenzyme A Oxidase (HMR_3057), EC 1.3.3.6
   Oxygen + Hexacosanoyl Coenzyme A → Hydrogen Peroxide + (2E)-Hexacosenoyl Coenzyme A  (peroxisome)
   Genes: ACOX3 or ACOX1
   Evidence: PMID 7876265, 17458872

984. Enoyl Coenzyme A Hydratase (HMR_3058), EC 4.2.1.17
   H2O + (2E)-Hexacosenoyl Coenzyme A → 3-Hydroxyhexacosanoyl Coenzyme A  (peroxisome)
   Genes: EHHADH
   Evidence: PMID 16385454, 8902629, 9089413

985. 3-Hydroxyacyl Coenzyme A Dehydrogenase (HMR_3059), EC 1.1.1.35, 1.1.1.211
   NAD+ + 3-Hydroxyhexacosanoyl Coenzyme A → H+ + NADH + 3-Oxohexacosyl Coenzyme A  (peroxisome)
   Genes: EHHADH or HSD17B4
   Evidence: PMID 16385454, 8902629, 9089413

986. Acetyl Coenzyme A Acyltransferase (Tetracosanoyl Coenzyme A), Peroxisomal (ACACT9p), EC 2.3.1.16
   CoA + 3-Oxohexacosyl Coenzyme A → Acetyl Coenzyme A + Tetracosanoyl Coenzyme A  (peroxisome)
   Genes: ACAA1
   Evidence: PMID 1679347

987. Medium-Chain Acyl Coenzyme A Dehydrogenase (HMR_3107), EC 1.3.8.7, 1.3.8.8, 1.3.8.9, 1.3.99.-
   FAD + Docosanoyl Coenzyme A → FADH2 + (2E)-Docosenoyl Coenzyme A  (mitochondrion)
   Genes: ACADVL or ACADL or ACADM or ACAD9

988. Enoyl Coenzyme A Hydratase (HMR_3108), EC 4.2.1.17
   H2O + (2E)-Docosenoyl Coenzyme A → 3-Hydroxydocosanoyl Coenzyme A  (mitochondrion)
   Genes: HADHA or ECHS1

989. 3-Hydroxyacyl Coenzyme A Dehydrogenase (HMR_3109), EC 1.1.1.35, 1.1.1.211
   NAD+ + 3-Hydroxydocosanoyl Coenzyme A → H+ + NADH + 3-Oxodocosanoyl Coenzyme A  (mitochondrion)
   Genes: HSD17B10 or HADHA or HADH

990. Acetyl Coenzyme A C-Acyltransferase (HMR_3110), EC 2.3.1.16, 1.1.1.211
   CoA + 3-Oxodocosanoyl Coenzyme A → Acetyl Coenzyme A + Arachidoyl Coenzyme A  (mitochondrion)
   Genes: HADHA or HADHB or ACAA2

991. Medium-Chain Acyl Coenzyme A Dehydrogenase (HMR_3170), EC 1.3.8.7, 1.3.8.8, 1.3.8.9, 1.3.99.-
   FAD + Heneicosanoyl Coenzyme A → FADH2 + (2E)-Heneicosenoyl Coenzyme A  (mitochondrion)
   Genes: ACADVL or ACADL or ACADM or ACAD9

992. Enoyl Coenzyme A Hydratase (HMR_3171), EC 4.2.1.17
   H2O + (2E)-Heneicosenoyl Coenzyme A → 3-Hydroxyheneicosanoyl Coenzyme A  (mitochondrion)
   Genes: HADHA or ECHS1

993. 3-Hydroxyacyl Coenzyme A Dehydrogenase (HMR_3172), EC 1.1.1.35, 1.1.1.211
   NAD+ + 3-Hydroxyheneicosanoyl Coenzyme A → H+ + NADH + 3-Oxoheneicosanoyl Coenzyme A  (mitochondrion)
   Genes: HSD17B10 or HADHA or HADH

994. Acetyl Coenzyme A C-Acyltransferase (HMR_3173), EC 2.3.1.16, 1.1.1.211
   CoA + 3-Oxoheneicosanoyl Coenzyme A → Acetyl Coenzyme A + Nonadecanoyl Coenzyme A  (mitochondrion)
   Genes: HADHA or HADHB or ACAA2